KBase model GCF_000017405.1: Histidine metabolism
Organism: Brucella anthropi ATCC 49188
16 reactions and 26 genes.
The model file names no subsystems; reactions are grouped by the subsystem or pathway that their identifiers have in BiGG, VMH, KEGG or MetaCyc, so a group may be only a fragment of its pathway.

- 2-Oxoglutarate + L-histidinol-phosphate <=> L-Glutamate + imidazole acetol-phosphate in the cytosol. 5-Amino-2-oxopentanoate:2-oxoglutarate aminotransferase (EC 2.6.1.9), encoded by OANT_RS13740 and OANT_RS05125.
- H2O + N-Formyl-L-glutamate <=> L-Glutamate + Formate in the cytosol. N-Formyl-L-glutamate amidohydrolase (EC 3.5.1.68), encoded by OANT_RS07405 and OANT_RS22085.
- ATP + PRPP => PPi + H+ + Phosphoribosyl-ATP in the cytosol. 1-(5-phospho-D-ribosyl)-ATP:diphosphate phospho-alpha-D-ribosyl-transferase (EC 2.4.2.17), encoded by OANT_RS15630 or OANT_RS15625.
- H2O + Phosphoribosyl-ATP => PPi + 2 H+ + Phosphoribosyl-AMP in the cytosol. Phosphoribosyl-ATP pyrophosphohydrolase (EC 3.6.1.31), encoded by OANT_RS04305 and OANT_RS11190.
- H2O + Phosphoribosyl-AMP <=> phosphoribosylformiminoaicar-phosphate in the cytosol. 1-(5-phospho-D-ribosyl)-AMP 1,6-hydrolase (EC 3.5.4.19), encoded by OANT_RS04305 and OANT_RS11190.
- H+ + phosphoribosylformiminoaicar-phosphate <=> phosphoribulosylformimino-AICAR-phosphate in the cytosol. N-(5'-Phospho-D-ribosylformimino)-5-amino-1- (5''-phospho-D-ribosyl)-4-imidazolecarboxamide ketol-isomerase (EC 5.3.1.16), encoded by OANT_RS04315.
- L-Glutamine + phosphoribulosylformimino-AICAR-phosphate => L-Glutamate + 2 H+ + D-erythro-imidazol-glycerol-phosphate + AICAR in the cytosol. Imidazole-glycerol-3-phosphate synthase (EC 2.4.2.-, 4.1.3.-, 4.3.2.10), encoded by OANT_RS04310 and OANT_RS04320.
- D-erythro-imidazol-glycerol-phosphate => H2O + imidazole acetol-phosphate in the cytosol. D-erythro-1-(Imidazol-4-yl)glycerol 3-phosphate hydro-lyase (EC 4.2.1.19), encoded by OANT_RS04330.
- H2O + L-histidinol-phosphate => Phosphate + L-Histidinol in the cytosol. L-Histidinol-phosphate phosphohydrolase (EC 3.1.3.15), encoded by OANT_RS22080.
- NAD + L-Histidinol <=> NADH + H+ + L-Histidinal in the cytosol. L-Histidinol:NAD+ oxidoreductase (EC 1.1.1.23), encoded by OANT_RS18500 and OANT_RS01720.
- H2O + NAD + L-Histidinal => NADH + 2 H+ + L-Histidine in the cytosol. L-Histidinal:NAD+ oxidoreductase (EC 1.1.1.23), encoded by OANT_RS18500 and OANT_RS01720.
- L-Histidine => NH3 + Urocanate in the cytosol. L-histidine ammonia-lyase (urocanate-forming) (EC 4.3.1.3), encoded by OANT_RS07410.
- H+ + 4-Imidazolone-5-propanoate <=> H2O + Urocanate in the cytosol. 4,5-Dihydro-4-oxo-5-imidazolepropanoate hydro-lyase (EC 4.2.1.49), encoded by OANT_RS07400.
- H2O + H+ + 4-Imidazolone-5-propanoate => N-Formimino-L-glutamate in the cytosol. 4-imidazolone-5-propanoate amidohydrolase (EC 3.5.2.7), encoded by OANT_RS07415.
- H2O + N-Formimino-L-glutamate <=> NH3 + N-Formyl-L-glutamate in the cytosol. N-Formimino-L-glutamate iminohydrolase (EC 3.5.3.13), encoded by OANT_RS07420.
- H2O + NAD + Imidazole acetaldehyde => NADH + 2 H+ + 4-Imidazoleacetate in the cytosol. Imidazole acetaldehyde:NAD+ oxidoreductase (EC 1.2.1.3), encoded by OANT_RS01440 and OANT_RS24665 and OANT_RS06645 and OANT_RS01665 and OANT_RS06835 and OANT_RS20025 and OANT_RS14705.